# Styrene degradation - Rhodococcus sp. H-CA8f
KEGG pathway rhoh00643
Organism: Rhodococcus sp. H-CA8f (Prokaryotes > Bacteria > Actinomycetota > Rhodococcus)
Projected from a reference pathway through KEGG orthologs, so not all of it need apply to this organism.
Only part of this genome's gene assignments is listed here.
Class: Metabolism > Xenobiotics biodegradation and metabolism

Reactions
Homogentisate => 4-Maleylacetoacetate. Homogentisate + Oxygen <=> 4-Maleylacetoacetate (R02519, EC 1.13.11.5). Catalysed by homogentisate 1,2-dioxygenase: CPI83_06670.
4-Fumarylacetoacetate => Fumarate + Acetoacetate. Acetoacetate + Fumarate <=> 4-Fumarylacetoacetate + H2O (R01364, EC 3.7.1.2). Catalysed by fumarylacetoacetase: fahA (CPI83_06660).
Acrylic acid => Propenoyl-CoA. Acetyl-CoA + Acrylic acid <=> Acetate + Propenoyl-CoA (R05509, EC 2.8.3.12). Catalysed by glutaconate CoA-transferase, subunit A: CPI83_18895; glutaconate CoA-transferase, subunit B: CPI83_18900.
Acrylonitrile => Acrylamide. Acrylamide <=> Acrylonitrile + H2O (R05379, EC 4.2.1.84). Catalysed by nitrile hydratase subunit alpha: nthA (CPI83_00555); nitrile hydratase subunit beta: nthB (CPI83_00550).
Acrylamide => Acrylic acid. Acrylic acid + Ammonia <=> Acrylamide + H2O (R05551, EC 3.5.1.4). Catalysed by amidase: CPI83_00560, CPI83_00695, CPI83_01630, CPI83_03100, CPI83_05335, CPI83_09020, CPI83_10885, CPI83_11580, amiE (CPI83_26440), CPI83_28155.
Phenylacetaldehyde => Phenylacetic acid. Phenylacetaldehyde + NAD+ + H2O <=> Phenylacetic acid + NADH + H+ (R02536, EC 1.2.1.39). Catalysed by phenylacetaldehyde dehydrogenase: CPI83_20075.
Phenylacetonitrile => 2-Phenylacetamide. Phenylacetonitrile + H2O <=> 2-Phenylacetamide (R07854, EC 4.2.1.84). Catalysed by nitrile hydratase subunit alpha: nthA; nitrile hydratase subunit beta: nthB.
2-Phenylacetamide => Phenylacetic acid. 2-Phenylacetamide + H2O <=> Phenylacetic acid + Ammonia (R02540, EC 3.5.1.4). Catalysed by amidase: CPI83_00560, CPI83_00695, CPI83_01630, CPI83_03100, CPI83_05335, CPI83_09020, CPI83_10885, CPI83_11580, amiE, CPI83_28155.
